One subsystem of output_orthofinder_from_ec042 (PaulineGHG/aucomana), a genome-scale metabolic model of an organism or community that the file does not name: 3 reactions and 3 genes.

- β-nicotinate D-ribonucleotide + 5-methoxy-6-methylbenzimidazole -> 5-methoxy-6-methylbenzimidazole ribotide phosphate + nicotinate + H+ in the cytosol. Nicotinate-nucleotide--dimethylbenzimidazole phosphoribosyltransferase, encoded by EcHS_A2114.
- adenosylcobinamide-GDP + 5-methoxy-6-methylbenzimidazole ribotide phosphate -> Coα-[α-(5-methoxy-6-methylbenzimidazolyl)]-Coβ-adenosylcobamide 5'-phosphate + GMP + H+ in the cytosol. cobalamin synthase, encoded by EcHS_A2115.
- Coα-[α-(5-methoxy-6-methylbenzimidazolyl)]-Coβ-adenosylcobamide 5'-phosphate + H2O -> Coα-[α-(5-methoxy-6-methyl-benzimidazolyl)]-Coβ-adenosylcobamide + phosphate in the cytosol. alpha-ribazole phosphatase, encoded by EcHS_A0690.

Genes: EcHS_A2114, EcHS_A2115, EcHS_A0690

Subsystem: 5-methoxy-6-methylbenzimidazolyl adenosylcobamide biosynthesis from adenosylcobinamide-GDP